mbry_add_from_modelseed_4 (xinlia/BuildGEM): Riboflavin metabolism
Organism: Methylocystis bryophila
9 reactions.
The model file names no subsystems; reactions are grouped by the subsystem or pathway that their identifiers have in BiGG, VMH, KEGG or MetaCyc, so a group may be only a fragment of its pathway.

1. D-ribulose 5-phosphate formate-lyase (L-3,4-dihydroxybutan-2-one 4-phosphate-forming) (rxn05040_c0), EC 4.1.99.12
   D-Ribulose5-phosphate → 3-4-dihydroxy-2-butanone4-phosphate + Formate + H+  (cytosol)

2. 5-amino-6-(D-ribitylamino)uracil butanedionetransferase (rxn03080_c0), EC 2.5.1.78
   4--1-D-Ribitylamino-5-aminouracil + 3-4-dihydroxy-2-butanone4-phosphate → 6-7-Dimethyl-8--1-D-ribityllumazine + 2 H2O + Phosphate + H+  (cytosol)

3. 6,7-Dimethyl-8-(1-D-ribityl)lumazine:6,7-dimethyl-8-(1-D-ribityl)lumazine 2,3-butanediyltransferase (rxn00048_c0), EC 2.5.1.9
   H+ + 2 6-7-Dimethyl-8--1-D-ribityllumazine → Riboflavin + 4--1-D-Ribitylamino-5-aminouracil  (cytosol)

4. ATP:riboflavin 5'-phosphotransferase (rxn00392_c0), EC 2.7.1.26
   Riboflavin + ATP → ADP + FMN  (cytosol)

5. ATP:FMN adenylyltransferase (rxn00122_c0), EC 2.7.7.2
   FMN + ATP → PPi + FAD  (cytosol)

6. GTP 7,8-8,9-dihydrolase (diphosphate-forming) (rxn00300_c0), EC 3.5.4.25
   3 H2O + GTP → 2,5-Diamino-6-(5'-phosphoribosylamino)-4-pyrimidineone + PPi + Formate + 3 H+  (cytosol)

7. 2,5-Diamino-6-hydroxy-4-(5-phosphoribosylamino)-pyrimidine 2-aminohydrolase (rxn02475_c0), EC 3.5.4.26
   H2O + H+ + 2,5-Diamino-6-(5'-phosphoribosylamino)-4-pyrimidineone → 5-Amino-6--5-phosphoribosylaminouracil + NH3  (cytosol)

8. 5-amino-6-(5-phosphoribitylamino)uracil:NADP+ 1'-oxidoreductase (rxn02474_c0), EC 1.1.1.193
   5-Amino-6--5-phosphoribitylaminouracil + NADP → NADPH + H+ + 5-Amino-6--5-phosphoribosylaminouracil  (cytosol)

9. R09083 (rxn15951_c0), EC 1.13.11.79, 1.14.99.40
   O2 + FMNH2 → Dimethylbenzimidazole + H2O + D-Erythrose4-phosphate  (cytosol)